One subsystem of AGORA2 Escherichia coli KTE121, a genome-scale metabolic model of Escherichia coli KTE121, version 2.01: 13 reactions and 11 genes.

- ATP + pantetheine ⇌ ADP + H+ + Pantetheine 4-phosphate in the cytosol. ATP:Pantothenate 4-Phosphotransferase (EC 2.7.1.33), encoded by 1182711.3.3961_7.peg.
- ATP + H+ + Pantetheine 4-phosphate → Dephospho-CoA + Diphosphate in the cytosol. Phosphopantetheine Adenylyltransferase (Ec 2.7.7.3), encoded by 1182711.3.3494_15.peg.
- ATP + Dephospho-CoA → ADP + CoA + H+ in the cytosol. Dephospho Coenzyme A Kinase (EC 2.7.1.24), encoded by 1182711.3.4577_12.peg.
- 2-Dehydropantoate ⇌ 3-methyl-2-oxobutanoate + formaldehyde in the cytosol. 2 dehydropantoate formaldehyde lyase 3 methyl 2 oxobutanoate forming, encoded by A1Y9_RS05840.
- 3-methyl-2-oxobutanoate + H2O + 5,10-Methylenetetrahydrofolate → 2-Dehydropantoate + 5,6,7,8-Tetrahydrofolate in the cytosol. 3-methyl-2-oxobutanoate hydroxymethyltransferase (EC 2.1.2.11), encoded by 1182711.3.4611.peg.
- 2-Dehydropantoate + H+ + NADPH → NADP+ + (R)-Pantoate in the cytosol. 2-dehydropantoate 2-reductase (EC 1.1.1.169), encoded by 1182711.3.4913.peg.
- beta-alanine + ATP + (R)-Pantoate → AMP + H+ + (R)-Pantothenate + Diphosphate in the cytosol. pantothenate synthase (EC 6.3.2.1), encoded by 1182711.3.4610.peg.
- ATP + (R)-Pantothenate → D-4-Phosphopantothenate + ADP + H+ in the cytosol. Pantothenate Kinase (EC 2.7.1.33), encoded by 1182711.3.3961_7.peg.
- D-4-Phosphopantothenate + ATP + L-cysteine → N-((R)-4-Phosphopantothenoyl)-L-cysteine + AMP + H+ + Diphosphate in the cytosol. Phosphopantothenate-Cysteine Ligase (EC 6.3.2.-, 6.3.2.5), encoded by A1Y9_RS08215.
- N-((R)-4-Phosphopantothenoyl)-L-cysteine + H+ → CO2 + Pantetheine 4-phosphate in the cytosol. Phosphopantothenoylcysteine Decarboxylase (EC 4.1.1.36), encoded by 1182711.3.3499.peg.
- D-4-Phosphopantothenate + CTP + L-cysteine → N-((R)-4-Phosphopantothenoyl)-L-cysteine + CMP + H+ + Diphosphate in the cytosol. (R)-4-Phosphopantothenate:L-Cysteine Ligase Ec:6.3.2.5, encoded by 1182711.3.3499.peg.
- apoprotein + CoA → acyl carrier protein + H+ + adenosine 3,5-bismonophosphate(4-) in the cytosol. acyl-carrier protein synthase (EC 2.7.8.7), encoded by A1Y9_RS14020.
- acyl carrier protein + H2O → apoprotein + H+ + Pantetheine 4-phosphate in the cytosol. [acyl-carrier-protein] phosphodiesterase (EC 3.1.4.14), encoded by A1Y9_RS01745.

Genes: A1Y9_RS05840, A1Y9_RS14020, A1Y9_RS01745, 1182711.3.4577_12.peg, 1182711.3.4913.peg, 1182711.3.4611.peg, 1182711.3.4610.peg, 1182711.3.3961_7.peg, 1182711.3.3499.peg, A1Y9_RS08215, 1182711.3.3494_15.peg

Subsystem: CoA synthesis